ethylmalonyl-CoA pathway in an organism that the file does not name
Subsystem of halo_metacyc_kegg (Halo-GEM), a genome-scale metabolic model of an organism that the file does not name. It holds 4 reactions and 8 genes.

1. acetyl-CoA C-acetyltransferase;acetyl-CoA acetyltransferase;acetoacetyl-CoA beta-ketothiolase;acetoacetyl-CoA thiolase (ACETYL-COA-ACETYLTRANSFER-RXN), EC 2.3.1.16, 2.3.1.9
   2 acetyl-CoA <-> acetoacetyl-CoA + coenzyme A  (system)
   Genes: TD01GL000367 or TD01GL001300 or TD01GL001318

2. acetoacetyl-CoA reductase;3-hydroxybutyryl-CoA dehydrogenase (RXN-5901), EC 1.1.1.36
   acetoacetyl-CoA + NADPH + H+ -> (3R)-3-hydroxybutanoyl-CoA + NADP+  (system)
   Genes: TD01GL000448 or TD01GL001906
   Evidence: PMID 10099235

3. crotonyl-CoA hydratase (3-HYDROXBUTYRYL-COA-DEHYDRATASE-RXN), EC 4.2.1.55
   (3R)-3-hydroxybutanoyl-CoA <-> crotonyl-CoA + H2O  (system)
   Genes: TD01GL003540

4. malate thiokinase (MALATE--COA-LIGASE-RXN), EC 6.2.1.9
   ATP + coenzyme A + (S)-malate <-> ADP + (S)-malyl-CoA + phosphate  (system)
   Genes: TD01GL001062 or TD01GL001061